# Cardiolipin Biosynthesis CL(20:5(5Z,8Z,11Z,14Z,17Z)/18:2(9Z,12Z)/22:6(4Z,7Z,10Z,13Z,16Z,19Z)/20:3(11Z,14Z,17Z)) (SMP0243222)

Organism: Homo sapiens
Category: Metabolite Pathway / Metabolic

## Summary
Cardiolipin (CL) is an important component of the inner mitochondrial membrane where it constitutes about 20% of the total lipid composition. It is essential for the optimal function of numerous enzymes that are involved in mitochondrial energy metabolism (Wikipedia). Cardiolipin biosynthesis occurs mainly in the mitochondria, but there also exists an alternative synthesis route for CDP-diacylglycerol that takes place in the endoplasmic reticulum. This second route may supplement this pathway. All membrane-localized enzymes are coloured dark green in the image. First, dihydroxyacetone phosphate (or glycerone phosphate) from glycolysis is used by the cytosolic enzyme glycerol-3-phosphate dehydrogenase [NAD(+)] to synthesize sn-glycerol 3-phosphate. Second, the mitochondrial outer membrane enzyme glycerol-3-phosphate acyltransferase esterifies an acyl-group to the sn-1 position of sn-glycerol 3-phosphate to form 1-acyl-sn-glycerol 3-phosphate (lysophosphatidic acid or LPA). Third, the enzyme 1-acyl-sn-glycerol-3-phosphate acyltransferase converts LPA into phosphatidic acid (PA or 1,2-diacyl-sn-glycerol 3-phosphate) by esterifying an acyl-group to the sn-2 position of the glycerol backbone. PA is then transferred to the inner mitochondrial membrane to continue cardiolipin synthesis. Fourth, magnesium-dependent phosphatidate cytidylyltransferase catalyzes the conversion of PA into CDP-diacylglycerol. Fifth, CDP-diacylglycerol--glycerol-3-phosphate 3-phosphatidyltransferase synthesizes phosphatidylglycerophosphate (PGP). Sixth, phosphatidylglycerophosphatase and protein-tyrosine phosphatase dephosphorylates PGP to form phosphatidylglycerol (PG). Last, cardiolipin synthase catalyzes the synthesis of cardiolipin by transferring a phosphatidyl group from a second CDP-diacylglycerol to PG. It requires a divalent metal cation cofactor.

## Reactions among these elements
1. Dihydroxyacetone phosphate + NADH => Glycerol 3-phosphate + NAD; enzyme: Glycerol-3-phosphate dehydrogenase [NAD(+)], cytoplasmic (GPD1)
2. Eicosapentaenoyl-CoA + Glycerol 3-phosphate => Coenzyme A + LysoPA(20:5(5Z,8Z,11Z,14Z,17Z)/0:0); enzyme: Glycerol-3-phosphate acyltransferase (GPAM)

## Proteins
Glycerol-3-phosphate dehydrogenase [NAD(+)], cytoplasmic (GPD1, P21695); 1-Acyl-sn-glycerol-3-phosphate acyltransferase epsilon (AGPAT5, Q9NUQ2); Phosphatidate cytidylyltransferase 2 (CDS2, O95674); CDP-diacylglycerol--glycerol-3-phosphate 3-phosphatidyltransferase, mitochondrial (PGS1, Q32NB8); Phosphatidylglycerophosphatase and protein-tyrosine phosphatase 1 (PTPMT1, Q8WUK0); Cardiolipin synthase (CRLS1, Q9UJA2); Glycerol-3-phosphate acyltransferase

## Genes in the diagram
GPAM

## Metabolites
Coenzyme A; Cytidine monophosphate; Cytidine triphosphate; Dihydroxyacetone phosphate; Eicosapentaenoyl-CoA; Glycerol 3-phosphate; Hydrogen Ion; Linoleoyl-CoA; LysoPA(20:5(5Z,8Z,11Z,14Z,17Z)/0:0); NAD; NADH; PA(20:5(5Z,8Z,11Z,14Z,17Z)/18:2(9Z,12Z)); PG(16:0/16:0); Phosphate; Pyrophosphate; Water

## References
PMID 16678169, PMID 21173190, PMID 22409430, PMID 18238778, PMID 16460752, PMID 24549054, PMID 7772607, PMID 14702039, PMID 17974005